A KEGG organism pathway
Organism: Mycoplasmopsis canis LV (Prokaryotes > Bacteria > Mycoplasmatota > Mycoplasmopsis)
The steps and any description are KEGG's general ones. This genome's genes are matched to them by orthology.

Genes
* AAW50_01285: beta-N-acetylhexosaminidase [K12373; EC 3.2.1.52]

Name of this pathway: Other glycan degradation - Mycoplasmopsis canis LV
KEGG pathway mcas00511
Class: Metabolism > Glycan biosynthesis and metabolism
